modelPP_PH20 (edkerk/pcSecYeastSpecies): Reactions with no subsystem (part 97 of 115)
Organism: Komagataella phaffii GS115
18090 reactions and 849 genes.

16112. r_PAS_chr4_0645_peptide_translation
   1730 H2O + 865 ATP + 865 GTP + 14 L-Tyrosyl-tRNA(Tyr) + 33 L-Alanyl-tRNA(Ala) + 15 L-Arginyl-tRNA(Arg) + 16 L-Asparaginyl-tRNA(Asn) + 7 L-Cysteinyl-tRNA(Cys) + 15 L-Glutaminyl-tRNA(Gln) + 36 Glycyl-tRNA(Gly) + 9 L-Histidyl-tRNA(His) + 31 L-Isoleucyl-tRNA(Ile) + 41 L-Leucyl-tRNA(Leu) + 39 L-Lysine-tRNA (Lys) + 8 L-Methionyl-tRNA (Met) + 16 L-Phenylalanyl-tRNA(Phe) + 17 L-Prolyl-tRNA(Pro) + 25 L-Seryl-tRNA(Ser) + 25 L-Threonyl-tRNA(Thr) + 3 L-Tryptophanyl-tRNA(Trp) + 30 L-Valyl-tRNA(Val) + 17 L-Aspartyl-tRNA(Asp) + 35 L-Glutamyl-tRNA(Glu) -> 1730 H+ + 1730 Phosphate + 865 ADP + 865 GDP + 14 tRNA(Tyr) + 33 tRNA(Ala) + 15 tRNA(Arg) + 16 tRNA(Asn) + 7 tRNA(Cys) + 15 tRNA(Gln) + 36 tRNA(Gly) + 9 tRNA(His) + 31 tRNA(Ile) + 41 tRNA(Leu) + 39 tRNA(Lys) + 8 tRNA(Met) + 16 tRNA(Phe) + 17 tRNA(Pro) + 25 tRNA(Ser) + 25 tRNA(Thr) + 3 tRNA(Trp) + 30 tRNA(Val) + 17 tRNA(Asp) + 35 tRNA (Glu) + PAS_chr4_0645_peptide  (cytoplasm)

16113. r_PAS_chr4_0648_peptide_translation
   1194 H2O + 597 ATP + 597 GTP + 10 L-Tyrosyl-tRNA(Tyr) + 13 L-Alanyl-tRNA(Ala) + 11 L-Arginyl-tRNA(Arg) + 9 L-Asparaginyl-tRNA(Asn) + 4 L-Cysteinyl-tRNA(Cys) + 10 L-Glutaminyl-tRNA(Gln) + 16 Glycyl-tRNA(Gly) + 7 L-Histidyl-tRNA(His) + 26 L-Isoleucyl-tRNA(Ile) + 26 L-Leucyl-tRNA(Leu) + 19 L-Lysine-tRNA (Lys) + 8 L-Methionyl-tRNA (Met) + 15 L-Phenylalanyl-tRNA(Phe) + 15 L-Prolyl-tRNA(Pro) + 28 L-Seryl-tRNA(Ser) + 14 L-Threonyl-tRNA(Thr) + 3 L-Tryptophanyl-tRNA(Trp) + 22 L-Valyl-tRNA(Val) + 16 L-Aspartyl-tRNA(Asp) + 26 L-Glutamyl-tRNA(Glu) -> 1194 H+ + 1194 Phosphate + 597 ADP + 597 GDP + 10 tRNA(Tyr) + 13 tRNA(Ala) + 11 tRNA(Arg) + 9 tRNA(Asn) + 4 tRNA(Cys) + 10 tRNA(Gln) + 16 tRNA(Gly) + 7 tRNA(His) + 26 tRNA(Ile) + 26 tRNA(Leu) + 19 tRNA(Lys) + 8 tRNA(Met) + 15 tRNA(Phe) + 15 tRNA(Pro) + 28 tRNA(Ser) + 14 tRNA(Thr) + 3 tRNA(Trp) + 22 tRNA(Val) + 16 tRNA(Asp) + 26 tRNA (Glu) + PAS_chr4_0648_peptide  (cytoplasm)

16114. r_PAS_chr4_0652_peptide_translation
   1034 H2O + 517 ATP + 517 GTP + 8 L-Tyrosyl-tRNA(Tyr) + 14 L-Alanyl-tRNA(Ala) + 7 L-Arginyl-tRNA(Arg) + 11 L-Asparaginyl-tRNA(Asn) + L-Cysteinyl-tRNA(Cys) + 7 L-Glutaminyl-tRNA(Gln) + 16 Glycyl-tRNA(Gly) + 6 L-Histidyl-tRNA(His) + 18 L-Isoleucyl-tRNA(Ile) + 39 L-Leucyl-tRNA(Leu) + 13 L-Lysine-tRNA (Lys) + 6 L-Methionyl-tRNA (Met) + 19 L-Phenylalanyl-tRNA(Phe) + 14 L-Prolyl-tRNA(Pro) + 23 L-Seryl-tRNA(Ser) + 17 L-Threonyl-tRNA(Thr) + 4 L-Tryptophanyl-tRNA(Trp) + 19 L-Valyl-tRNA(Val) + 10 L-Aspartyl-tRNA(Asp) + 6 L-Glutamyl-tRNA(Glu) -> 1034 H+ + 1034 Phosphate + 517 ADP + 517 GDP + 8 tRNA(Tyr) + 14 tRNA(Ala) + 7 tRNA(Arg) + 11 tRNA(Asn) + tRNA(Cys) + 7 tRNA(Gln) + 16 tRNA(Gly) + 6 tRNA(His) + 18 tRNA(Ile) + 39 tRNA(Leu) + 13 tRNA(Lys) + 6 tRNA(Met) + 19 tRNA(Phe) + 14 tRNA(Pro) + 23 tRNA(Ser) + 17 tRNA(Thr) + 4 tRNA(Trp) + 19 tRNA(Val) + 10 tRNA(Asp) + 6 tRNA (Glu) + PAS_chr4_0652_peptide  (cytoplasm)

16115. r_PAS_chr4_0662_peptide_translation
   5066 H2O + 2533 ATP + 2533 GTP + 50 L-Tyrosyl-tRNA(Tyr) + 78 L-Alanyl-tRNA(Ala) + 59 L-Arginyl-tRNA(Arg) + 71 L-Asparaginyl-tRNA(Asn) + 15 L-Cysteinyl-tRNA(Cys) + 50 L-Glutaminyl-tRNA(Gln) + 70 Glycyl-tRNA(Gly) + 23 L-Histidyl-tRNA(His) + 95 L-Isoleucyl-tRNA(Ile) + 131 L-Leucyl-tRNA(Leu) + 69 L-Lysine-tRNA (Lys) + 27 L-Methionyl-tRNA (Met) + 67 L-Phenylalanyl-tRNA(Phe) + 44 L-Prolyl-tRNA(Pro) + 94 L-Seryl-tRNA(Ser) + 77 L-Threonyl-tRNA(Thr) + 17 L-Tryptophanyl-tRNA(Trp) + 80 L-Valyl-tRNA(Val) + 80 L-Aspartyl-tRNA(Asp) + 69 L-Glutamyl-tRNA(Glu) -> 5066 H+ + 5066 Phosphate + 2533 ADP + 2533 GDP + 50 tRNA(Tyr) + 78 tRNA(Ala) + 59 tRNA(Arg) + 71 tRNA(Asn) + 15 tRNA(Cys) + 50 tRNA(Gln) + 70 tRNA(Gly) + 23 tRNA(His) + 95 tRNA(Ile) + 131 tRNA(Leu) + 69 tRNA(Lys) + 27 tRNA(Met) + 67 tRNA(Phe) + 44 tRNA(Pro) + 94 tRNA(Ser) + 77 tRNA(Thr) + 17 tRNA(Trp) + 80 tRNA(Val) + 80 tRNA(Asp) + 69 tRNA (Glu) + PAS_chr4_0662_peptide  (cytoplasm)

16116. r_PAS_chr4_0664_peptide_translation
   1290 H2O + 645 ATP + 645 GTP + 13 L-Tyrosyl-tRNA(Tyr) + 17 L-Alanyl-tRNA(Ala) + 14 L-Arginyl-tRNA(Arg) + 16 L-Asparaginyl-tRNA(Asn) + 8 L-Cysteinyl-tRNA(Cys) + 11 L-Glutaminyl-tRNA(Gln) + 25 Glycyl-tRNA(Gly) + 4 L-Histidyl-tRNA(His) + 25 L-Isoleucyl-tRNA(Ile) + 33 L-Leucyl-tRNA(Leu) + 20 L-Lysine-tRNA (Lys) + 5 L-Methionyl-tRNA (Met) + 7 L-Phenylalanyl-tRNA(Phe) + 10 L-Prolyl-tRNA(Pro) + 28 L-Seryl-tRNA(Ser) + 19 L-Threonyl-tRNA(Thr) + 4 L-Tryptophanyl-tRNA(Trp) + 19 L-Valyl-tRNA(Val) + 22 L-Aspartyl-tRNA(Asp) + 22 L-Glutamyl-tRNA(Glu) -> 1290 H+ + 1290 Phosphate + 645 ADP + 645 GDP + 13 tRNA(Tyr) + 17 tRNA(Ala) + 14 tRNA(Arg) + 16 tRNA(Asn) + 8 tRNA(Cys) + 11 tRNA(Gln) + 25 tRNA(Gly) + 4 tRNA(His) + 25 tRNA(Ile) + 33 tRNA(Leu) + 20 tRNA(Lys) + 5 tRNA(Met) + 7 tRNA(Phe) + 10 tRNA(Pro) + 28 tRNA(Ser) + 19 tRNA(Thr) + 4 tRNA(Trp) + 19 tRNA(Val) + 22 tRNA(Asp) + 22 tRNA (Glu) + PAS_chr4_0664_peptide  (cytoplasm)

16117. r_PAS_chr4_0665_peptide_translation
   1798 H2O + 899 ATP + 899 GTP + 10 L-Tyrosyl-tRNA(Tyr) + 35 L-Alanyl-tRNA(Ala) + 16 L-Arginyl-tRNA(Arg) + 29 L-Asparaginyl-tRNA(Asn) + 8 L-Cysteinyl-tRNA(Cys) + 9 L-Glutaminyl-tRNA(Gln) + 26 Glycyl-tRNA(Gly) + 9 L-Histidyl-tRNA(His) + 36 L-Isoleucyl-tRNA(Ile) + 51 L-Leucyl-tRNA(Leu) + 37 L-Lysine-tRNA (Lys) + 5 L-Methionyl-tRNA (Met) + 13 L-Phenylalanyl-tRNA(Phe) + 12 L-Prolyl-tRNA(Pro) + 31 L-Seryl-tRNA(Ser) + 24 L-Threonyl-tRNA(Thr) + L-Tryptophanyl-tRNA(Trp) + 33 L-Valyl-tRNA(Val) + 37 L-Aspartyl-tRNA(Asp) + 27 L-Glutamyl-tRNA(Glu) -> 1798 H+ + 1798 Phosphate + 899 ADP + 899 GDP + 10 tRNA(Tyr) + 35 tRNA(Ala) + 16 tRNA(Arg) + 29 tRNA(Asn) + 8 tRNA(Cys) + 9 tRNA(Gln) + 26 tRNA(Gly) + 9 tRNA(His) + 36 tRNA(Ile) + 51 tRNA(Leu) + 37 tRNA(Lys) + 5 tRNA(Met) + 13 tRNA(Phe) + 12 tRNA(Pro) + 31 tRNA(Ser) + 24 tRNA(Thr) + tRNA(Trp) + 33 tRNA(Val) + 37 tRNA(Asp) + 27 tRNA (Glu) + PAS_chr4_0665_peptide  (cytoplasm)

16118. r_PAS_chr4_0674_peptide_translation
   494 H2O + 247 ATP + 247 GTP + 2 L-Tyrosyl-tRNA(Tyr) + 6 L-Alanyl-tRNA(Ala) + 9 L-Arginyl-tRNA(Arg) + 4 L-Asparaginyl-tRNA(Asn) + 4 L-Glutaminyl-tRNA(Gln) + 7 Glycyl-tRNA(Gly) + 2 L-Histidyl-tRNA(His) + 11 L-Isoleucyl-tRNA(Ile) + 9 L-Leucyl-tRNA(Leu) + 8 L-Lysine-tRNA (Lys) + 3 L-Methionyl-tRNA (Met) + 6 L-Phenylalanyl-tRNA(Phe) + 6 L-Prolyl-tRNA(Pro) + 5 L-Seryl-tRNA(Ser) + 8 L-Threonyl-tRNA(Thr) + 10 L-Valyl-tRNA(Val) + 12 L-Aspartyl-tRNA(Asp) + 11 L-Glutamyl-tRNA(Glu) -> 494 H+ + 494 Phosphate + 247 ADP + 247 GDP + 2 tRNA(Tyr) + 6 tRNA(Ala) + 9 tRNA(Arg) + 4 tRNA(Asn) + 4 tRNA(Gln) + 7 tRNA(Gly) + 2 tRNA(His) + 11 tRNA(Ile) + 9 tRNA(Leu) + 8 tRNA(Lys) + 3 tRNA(Met) + 6 tRNA(Phe) + 6 tRNA(Pro) + 5 tRNA(Ser) + 8 tRNA(Thr) + 10 tRNA(Val) + 12 tRNA(Asp) + 11 tRNA (Glu) + PAS_chr4_0674_peptide  (cytoplasm)

16119. r_PAS_chr4_0677_peptide_translation
   1890 H2O + 945 ATP + 945 GTP + 20 L-Tyrosyl-tRNA(Tyr) + 50 L-Alanyl-tRNA(Ala) + 16 L-Arginyl-tRNA(Arg) + 22 L-Asparaginyl-tRNA(Asn) + 4 L-Cysteinyl-tRNA(Cys) + 12 L-Glutaminyl-tRNA(Gln) + 32 Glycyl-tRNA(Gly) + 10 L-Histidyl-tRNA(His) + 29 L-Isoleucyl-tRNA(Ile) + 37 L-Leucyl-tRNA(Leu) + 35 L-Lysine-tRNA (Lys) + 9 L-Methionyl-tRNA (Met) + 23 L-Phenylalanyl-tRNA(Phe) + 27 L-Prolyl-tRNA(Pro) + 35 L-Seryl-tRNA(Ser) + 23 L-Threonyl-tRNA(Thr) + 6 L-Tryptophanyl-tRNA(Trp) + 24 L-Valyl-tRNA(Val) + 28 L-Aspartyl-tRNA(Asp) + 30 L-Glutamyl-tRNA(Glu) -> 1890 H+ + 1890 Phosphate + 945 ADP + 945 GDP + 20 tRNA(Tyr) + 50 tRNA(Ala) + 16 tRNA(Arg) + 22 tRNA(Asn) + 4 tRNA(Cys) + 12 tRNA(Gln) + 32 tRNA(Gly) + 10 tRNA(His) + 29 tRNA(Ile) + 37 tRNA(Leu) + 35 tRNA(Lys) + 9 tRNA(Met) + 23 tRNA(Phe) + 27 tRNA(Pro) + 35 tRNA(Ser) + 23 tRNA(Thr) + 6 tRNA(Trp) + 24 tRNA(Val) + 28 tRNA(Asp) + 30 tRNA (Glu) + PAS_chr4_0677_peptide  (cytoplasm)

16120. r_PAS_chr4_0684_peptide_translation
   1310 H2O + 655 ATP + 655 GTP + 9 L-Tyrosyl-tRNA(Tyr) + 33 L-Alanyl-tRNA(Ala) + 14 L-Arginyl-tRNA(Arg) + 7 L-Asparaginyl-tRNA(Asn) + 4 L-Cysteinyl-tRNA(Cys) + 5 L-Glutaminyl-tRNA(Gln) + 30 Glycyl-tRNA(Gly) + 9 L-Histidyl-tRNA(His) + 21 L-Isoleucyl-tRNA(Ile) + 29 L-Leucyl-tRNA(Leu) + 20 L-Lysine-tRNA (Lys) + 6 L-Methionyl-tRNA (Met) + 9 L-Phenylalanyl-tRNA(Phe) + 20 L-Prolyl-tRNA(Pro) + 18 L-Seryl-tRNA(Ser) + 20 L-Threonyl-tRNA(Thr) + 4 L-Tryptophanyl-tRNA(Trp) + 25 L-Valyl-tRNA(Val) + 21 L-Aspartyl-tRNA(Asp) + 23 L-Glutamyl-tRNA(Glu) -> 1310 H+ + 1310 Phosphate + 655 ADP + 655 GDP + 9 tRNA(Tyr) + 33 tRNA(Ala) + 14 tRNA(Arg) + 7 tRNA(Asn) + 4 tRNA(Cys) + 5 tRNA(Gln) + 30 tRNA(Gly) + 9 tRNA(His) + 21 tRNA(Ile) + 29 tRNA(Leu) + 20 tRNA(Lys) + 6 tRNA(Met) + 9 tRNA(Phe) + 20 tRNA(Pro) + 18 tRNA(Ser) + 20 tRNA(Thr) + 4 tRNA(Trp) + 25 tRNA(Val) + 21 tRNA(Asp) + 23 tRNA (Glu) + PAS_chr4_0684_peptide  (cytoplasm)

16121. r_PAS_chr4_0688_peptide_translation
   1294 H2O + 647 ATP + 647 GTP + 11 L-Tyrosyl-tRNA(Tyr) + 28 L-Alanyl-tRNA(Ala) + 19 L-Arginyl-tRNA(Arg) + 10 L-Asparaginyl-tRNA(Asn) + 3 L-Cysteinyl-tRNA(Cys) + 15 L-Glutaminyl-tRNA(Gln) + 28 Glycyl-tRNA(Gly) + 4 L-Histidyl-tRNA(His) + 20 L-Isoleucyl-tRNA(Ile) + 34 L-Leucyl-tRNA(Leu) + 22 L-Lysine-tRNA (Lys) + 11 L-Methionyl-tRNA (Met) + 8 L-Phenylalanyl-tRNA(Phe) + 16 L-Prolyl-tRNA(Pro) + 15 L-Seryl-tRNA(Ser) + 24 L-Threonyl-tRNA(Thr) + L-Tryptophanyl-tRNA(Trp) + 26 L-Valyl-tRNA(Val) + 9 L-Aspartyl-tRNA(Asp) + 19 L-Glutamyl-tRNA(Glu) -> 1294 H+ + 1294 Phosphate + 647 ADP + 647 GDP + 11 tRNA(Tyr) + 28 tRNA(Ala) + 19 tRNA(Arg) + 10 tRNA(Asn) + 3 tRNA(Cys) + 15 tRNA(Gln) + 28 tRNA(Gly) + 4 tRNA(His) + 20 tRNA(Ile) + 34 tRNA(Leu) + 22 tRNA(Lys) + 11 tRNA(Met) + 8 tRNA(Phe) + 16 tRNA(Pro) + 15 tRNA(Ser) + 24 tRNA(Thr) + tRNA(Trp) + 26 tRNA(Val) + 9 tRNA(Asp) + 19 tRNA (Glu) + PAS_chr4_0688_peptide  (cytoplasm)

16122. r_PAS_chr4_0691_peptide_translation
   2190 H2O + 1095 ATP + 1095 GTP + 21 L-Tyrosyl-tRNA(Tyr) + 17 L-Alanyl-tRNA(Ala) + 19 L-Arginyl-tRNA(Arg) + 32 L-Asparaginyl-tRNA(Asn) + 4 L-Cysteinyl-tRNA(Cys) + 26 L-Glutaminyl-tRNA(Gln) + 28 Glycyl-tRNA(Gly) + 17 L-Histidyl-tRNA(His) + 37 L-Isoleucyl-tRNA(Ile) + 46 L-Leucyl-tRNA(Leu) + 40 L-Lysine-tRNA (Lys) + 13 L-Methionyl-tRNA (Met) + 33 L-Phenylalanyl-tRNA(Phe) + 30 L-Prolyl-tRNA(Pro) + 54 L-Seryl-tRNA(Ser) + 30 L-Threonyl-tRNA(Thr) + 7 L-Tryptophanyl-tRNA(Trp) + 24 L-Valyl-tRNA(Val) + 38 L-Aspartyl-tRNA(Asp) + 31 L-Glutamyl-tRNA(Glu) -> 2190 H+ + 2190 Phosphate + 1095 ADP + 1095 GDP + 21 tRNA(Tyr) + 17 tRNA(Ala) + 19 tRNA(Arg) + 32 tRNA(Asn) + 4 tRNA(Cys) + 26 tRNA(Gln) + 28 tRNA(Gly) + 17 tRNA(His) + 37 tRNA(Ile) + 46 tRNA(Leu) + 40 tRNA(Lys) + 13 tRNA(Met) + 33 tRNA(Phe) + 30 tRNA(Pro) + 54 tRNA(Ser) + 30 tRNA(Thr) + 7 tRNA(Trp) + 24 tRNA(Val) + 38 tRNA(Asp) + 31 tRNA (Glu) + PAS_chr4_0691_peptide  (cytoplasm)

16123. r_PAS_chr4_0692_peptide_translation
   1686 H2O + 843 ATP + 843 GTP + 15 L-Tyrosyl-tRNA(Tyr) + 23 L-Alanyl-tRNA(Ala) + 19 L-Arginyl-tRNA(Arg) + 18 L-Asparaginyl-tRNA(Asn) + 6 L-Cysteinyl-tRNA(Cys) + 15 L-Glutaminyl-tRNA(Gln) + 35 Glycyl-tRNA(Gly) + 12 L-Histidyl-tRNA(His) + 34 L-Isoleucyl-tRNA(Ile) + 37 L-Leucyl-tRNA(Leu) + 24 L-Lysine-tRNA (Lys) + 5 L-Methionyl-tRNA (Met) + 20 L-Phenylalanyl-tRNA(Phe) + 15 L-Prolyl-tRNA(Pro) + 30 L-Seryl-tRNA(Ser) + 20 L-Threonyl-tRNA(Thr) + 16 L-Tryptophanyl-tRNA(Trp) + 23 L-Valyl-tRNA(Val) + 25 L-Aspartyl-tRNA(Asp) + 29 L-Glutamyl-tRNA(Glu) -> 1686 H+ + 1686 Phosphate + 843 ADP + 843 GDP + 15 tRNA(Tyr) + 23 tRNA(Ala) + 19 tRNA(Arg) + 18 tRNA(Asn) + 6 tRNA(Cys) + 15 tRNA(Gln) + 35 tRNA(Gly) + 12 tRNA(His) + 34 tRNA(Ile) + 37 tRNA(Leu) + 24 tRNA(Lys) + 5 tRNA(Met) + 20 tRNA(Phe) + 15 tRNA(Pro) + 30 tRNA(Ser) + 20 tRNA(Thr) + 16 tRNA(Trp) + 23 tRNA(Val) + 25 tRNA(Asp) + 29 tRNA (Glu) + PAS_chr4_0692_peptide  (cytoplasm)

16124. r_PAS_chr4_0697_peptide_translation
   1274 H2O + 637 ATP + 637 GTP + 12 L-Tyrosyl-tRNA(Tyr) + 16 L-Alanyl-tRNA(Ala) + 7 L-Arginyl-tRNA(Arg) + 20 L-Asparaginyl-tRNA(Asn) + 3 L-Cysteinyl-tRNA(Cys) + 14 L-Glutaminyl-tRNA(Gln) + 18 Glycyl-tRNA(Gly) + 9 L-Histidyl-tRNA(His) + 28 L-Isoleucyl-tRNA(Ile) + 32 L-Leucyl-tRNA(Leu) + 26 L-Lysine-tRNA (Lys) + 6 L-Methionyl-tRNA (Met) + 12 L-Phenylalanyl-tRNA(Phe) + 8 L-Prolyl-tRNA(Pro) + 24 L-Seryl-tRNA(Ser) + 16 L-Threonyl-tRNA(Thr) + 4 L-Tryptophanyl-tRNA(Trp) + 17 L-Valyl-tRNA(Val) + 20 L-Aspartyl-tRNA(Asp) + 26 L-Glutamyl-tRNA(Glu) -> 1274 H+ + 1274 Phosphate + 637 ADP + 637 GDP + 12 tRNA(Tyr) + 16 tRNA(Ala) + 7 tRNA(Arg) + 20 tRNA(Asn) + 3 tRNA(Cys) + 14 tRNA(Gln) + 18 tRNA(Gly) + 9 tRNA(His) + 28 tRNA(Ile) + 32 tRNA(Leu) + 26 tRNA(Lys) + 6 tRNA(Met) + 12 tRNA(Phe) + 8 tRNA(Pro) + 24 tRNA(Ser) + 16 tRNA(Thr) + 4 tRNA(Trp) + 17 tRNA(Val) + 20 tRNA(Asp) + 26 tRNA (Glu) + PAS_chr4_0697_peptide  (cytoplasm)

16125. r_PAS_chr4_0700_peptide_translation
   3454 H2O + 1727 ATP + 1727 GTP + 23 L-Tyrosyl-tRNA(Tyr) + 27 L-Alanyl-tRNA(Ala) + 33 L-Arginyl-tRNA(Arg) + 73 L-Asparaginyl-tRNA(Asn) + 12 L-Cysteinyl-tRNA(Cys) + 33 L-Glutaminyl-tRNA(Gln) + 31 Glycyl-tRNA(Gly) + 19 L-Histidyl-tRNA(His) + 67 L-Isoleucyl-tRNA(Ile) + 90 L-Leucyl-tRNA(Leu) + 70 L-Lysine-tRNA (Lys) + 13 L-Methionyl-tRNA (Met) + 46 L-Phenylalanyl-tRNA(Phe) + 36 L-Prolyl-tRNA(Pro) + 91 L-Seryl-tRNA(Ser) + 56 L-Threonyl-tRNA(Thr) + 9 L-Tryptophanyl-tRNA(Trp) + 43 L-Valyl-tRNA(Val) + 41 L-Aspartyl-tRNA(Asp) + 50 L-Glutamyl-tRNA(Glu) -> 3454 H+ + 3454 Phosphate + 1727 ADP + 1727 GDP + 23 tRNA(Tyr) + 27 tRNA(Ala) + 33 tRNA(Arg) + 73 tRNA(Asn) + 12 tRNA(Cys) + 33 tRNA(Gln) + 31 tRNA(Gly) + 19 tRNA(His) + 67 tRNA(Ile) + 90 tRNA(Leu) + 70 tRNA(Lys) + 13 tRNA(Met) + 46 tRNA(Phe) + 36 tRNA(Pro) + 91 tRNA(Ser) + 56 tRNA(Thr) + 9 tRNA(Trp) + 43 tRNA(Val) + 41 tRNA(Asp) + 50 tRNA (Glu) + PAS_chr4_0700_peptide  (cytoplasm)

16126. r_PAS_chr4_0703_peptide_translation
   2250 H2O + 1125 ATP + 1125 GTP + 25 L-Tyrosyl-tRNA(Tyr) + 42 L-Alanyl-tRNA(Ala) + 22 L-Arginyl-tRNA(Arg) + 22 L-Asparaginyl-tRNA(Asn) + 7 L-Cysteinyl-tRNA(Cys) + 13 L-Glutaminyl-tRNA(Gln) + 52 Glycyl-tRNA(Gly) + 8 L-Histidyl-tRNA(His) + 29 L-Isoleucyl-tRNA(Ile) + 49 L-Leucyl-tRNA(Leu) + 40 L-Lysine-tRNA (Lys) + 6 L-Methionyl-tRNA (Met) + 26 L-Phenylalanyl-tRNA(Phe) + 26 L-Prolyl-tRNA(Pro) + 40 L-Seryl-tRNA(Ser) + 35 L-Threonyl-tRNA(Thr) + 3 L-Tryptophanyl-tRNA(Trp) + 43 L-Valyl-tRNA(Val) + 36 L-Aspartyl-tRNA(Asp) + 38 L-Glutamyl-tRNA(Glu) -> 2250 H+ + 2250 Phosphate + 1125 ADP + 1125 GDP + 25 tRNA(Tyr) + 42 tRNA(Ala) + 22 tRNA(Arg) + 22 tRNA(Asn) + 7 tRNA(Cys) + 13 tRNA(Gln) + 52 tRNA(Gly) + 8 tRNA(His) + 29 tRNA(Ile) + 49 tRNA(Leu) + 40 tRNA(Lys) + 6 tRNA(Met) + 26 tRNA(Phe) + 26 tRNA(Pro) + 40 tRNA(Ser) + 35 tRNA(Thr) + 3 tRNA(Trp) + 43 tRNA(Val) + 36 tRNA(Asp) + 38 tRNA (Glu) + PAS_chr4_0703_peptide  (cytoplasm)

16127. r_PAS_chr4_0705_peptide_translation
   1974 H2O + 987 ATP + 987 GTP + 20 L-Tyrosyl-tRNA(Tyr) + 21 L-Alanyl-tRNA(Ala) + 24 L-Arginyl-tRNA(Arg) + 31 L-Asparaginyl-tRNA(Asn) + 7 L-Cysteinyl-tRNA(Cys) + 20 L-Glutaminyl-tRNA(Gln) + 22 Glycyl-tRNA(Gly) + 8 L-Histidyl-tRNA(His) + 38 L-Isoleucyl-tRNA(Ile) + 52 L-Leucyl-tRNA(Leu) + 39 L-Lysine-tRNA (Lys) + 11 L-Methionyl-tRNA (Met) + 17 L-Phenylalanyl-tRNA(Phe) + 23 L-Prolyl-tRNA(Pro) + 36 L-Seryl-tRNA(Ser) + 28 L-Threonyl-tRNA(Thr) + 2 L-Tryptophanyl-tRNA(Trp) + 29 L-Valyl-tRNA(Val) + 35 L-Aspartyl-tRNA(Asp) + 30 L-Glutamyl-tRNA(Glu) -> 1974 H+ + 1974 Phosphate + 987 ADP + 987 GDP + 20 tRNA(Tyr) + 21 tRNA(Ala) + 24 tRNA(Arg) + 31 tRNA(Asn) + 7 tRNA(Cys) + 20 tRNA(Gln) + 22 tRNA(Gly) + 8 tRNA(His) + 38 tRNA(Ile) + 52 tRNA(Leu) + 39 tRNA(Lys) + 11 tRNA(Met) + 17 tRNA(Phe) + 23 tRNA(Pro) + 36 tRNA(Ser) + 28 tRNA(Thr) + 2 tRNA(Trp) + 29 tRNA(Val) + 35 tRNA(Asp) + 30 tRNA (Glu) + PAS_chr4_0705_peptide  (cytoplasm)

16128. r_PAS_chr4_0709_peptide_translation
   4294 H2O + 2147 ATP + 2147 GTP + 49 L-Tyrosyl-tRNA(Tyr) + 56 L-Alanyl-tRNA(Ala) + 55 L-Arginyl-tRNA(Arg) + 45 L-Asparaginyl-tRNA(Asn) + 8 L-Cysteinyl-tRNA(Cys) + 28 L-Glutaminyl-tRNA(Gln) + 58 Glycyl-tRNA(Gly) + 18 L-Histidyl-tRNA(His) + 73 L-Isoleucyl-tRNA(Ile) + 97 L-Leucyl-tRNA(Leu) + 90 L-Lysine-tRNA (Lys) + 19 L-Methionyl-tRNA (Met) + 45 L-Phenylalanyl-tRNA(Phe) + 51 L-Prolyl-tRNA(Pro) + 59 L-Seryl-tRNA(Ser) + 62 L-Threonyl-tRNA(Thr) + 23 L-Tryptophanyl-tRNA(Trp) + 82 L-Valyl-tRNA(Val) + 76 L-Aspartyl-tRNA(Asp) + 79 L-Glutamyl-tRNA(Glu) -> 4294 H+ + 4294 Phosphate + 2147 ADP + 2147 GDP + 49 tRNA(Tyr) + 56 tRNA(Ala) + 55 tRNA(Arg) + 45 tRNA(Asn) + 8 tRNA(Cys) + 28 tRNA(Gln) + 58 tRNA(Gly) + 18 tRNA(His) + 73 tRNA(Ile) + 97 tRNA(Leu) + 90 tRNA(Lys) + 19 tRNA(Met) + 45 tRNA(Phe) + 51 tRNA(Pro) + 59 tRNA(Ser) + 62 tRNA(Thr) + 23 tRNA(Trp) + 82 tRNA(Val) + 76 tRNA(Asp) + 79 tRNA (Glu) + PAS_chr4_0709_peptide  (cytoplasm)

16129. r_PAS_chr4_0712_peptide_translation
   1866 H2O + 933 ATP + 933 GTP + 24 L-Tyrosyl-tRNA(Tyr) + 31 L-Alanyl-tRNA(Ala) + 13 L-Arginyl-tRNA(Arg) + 18 L-Asparaginyl-tRNA(Asn) + 4 L-Cysteinyl-tRNA(Cys) + 18 L-Glutaminyl-tRNA(Gln) + 18 Glycyl-tRNA(Gly) + 9 L-Histidyl-tRNA(His) + 42 L-Isoleucyl-tRNA(Ile) + 72 L-Leucyl-tRNA(Leu) + 18 L-Lysine-tRNA (Lys) + 6 L-Methionyl-tRNA (Met) + 38 L-Phenylalanyl-tRNA(Phe) + 24 L-Prolyl-tRNA(Pro) + 36 L-Seryl-tRNA(Ser) + 21 L-Threonyl-tRNA(Thr) + 9 L-Tryptophanyl-tRNA(Trp) + 34 L-Valyl-tRNA(Val) + 19 L-Aspartyl-tRNA(Asp) + 12 L-Glutamyl-tRNA(Glu) -> 1866 H+ + 1866 Phosphate + 933 ADP + 933 GDP + 24 tRNA(Tyr) + 31 tRNA(Ala) + 13 tRNA(Arg) + 18 tRNA(Asn) + 4 tRNA(Cys) + 18 tRNA(Gln) + 18 tRNA(Gly) + 9 tRNA(His) + 42 tRNA(Ile) + 72 tRNA(Leu) + 18 tRNA(Lys) + 6 tRNA(Met) + 38 tRNA(Phe) + 24 tRNA(Pro) + 36 tRNA(Ser) + 21 tRNA(Thr) + 9 tRNA(Trp) + 34 tRNA(Val) + 19 tRNA(Asp) + 12 tRNA (Glu) + PAS_chr4_0712_peptide  (cytoplasm)

16130. r_PAS_chr4_0730_peptide_translation
   942 H2O + 471 ATP + 471 GTP + 7 L-Tyrosyl-tRNA(Tyr) + 11 L-Alanyl-tRNA(Ala) + 7 L-Arginyl-tRNA(Arg) + 14 L-Asparaginyl-tRNA(Asn) + 5 L-Cysteinyl-tRNA(Cys) + 5 L-Glutaminyl-tRNA(Gln) + 20 Glycyl-tRNA(Gly) + 7 L-Histidyl-tRNA(His) + 16 L-Isoleucyl-tRNA(Ile) + 16 L-Leucyl-tRNA(Leu) + 12 L-Lysine-tRNA (Lys) + 5 L-Methionyl-tRNA (Met) + 16 L-Phenylalanyl-tRNA(Phe) + 11 L-Prolyl-tRNA(Pro) + 11 L-Seryl-tRNA(Ser) + 13 L-Threonyl-tRNA(Thr) + 3 L-Tryptophanyl-tRNA(Trp) + 20 L-Valyl-tRNA(Val) + 15 L-Aspartyl-tRNA(Asp) + 21 L-Glutamyl-tRNA(Glu) -> 942 H+ + 942 Phosphate + 471 ADP + 471 GDP + 7 tRNA(Tyr) + 11 tRNA(Ala) + 7 tRNA(Arg) + 14 tRNA(Asn) + 5 tRNA(Cys) + 5 tRNA(Gln) + 20 tRNA(Gly) + 7 tRNA(His) + 16 tRNA(Ile) + 16 tRNA(Leu) + 12 tRNA(Lys) + 5 tRNA(Met) + 16 tRNA(Phe) + 11 tRNA(Pro) + 11 tRNA(Ser) + 13 tRNA(Thr) + 3 tRNA(Trp) + 20 tRNA(Val) + 15 tRNA(Asp) + 21 tRNA (Glu) + PAS_chr4_0730_peptide  (cytoplasm)

16131. r_PAS_chr4_0731_peptide_translation
   1758 H2O + 879 ATP + 879 GTP + 9 L-Tyrosyl-tRNA(Tyr) + 25 L-Alanyl-tRNA(Ala) + 20 L-Arginyl-tRNA(Arg) + 9 L-Asparaginyl-tRNA(Asn) + 4 L-Cysteinyl-tRNA(Cys) + 16 L-Glutaminyl-tRNA(Gln) + 32 Glycyl-tRNA(Gly) + 8 L-Histidyl-tRNA(His) + 33 L-Isoleucyl-tRNA(Ile) + 45 L-Leucyl-tRNA(Leu) + 44 L-Lysine-tRNA (Lys) + 12 L-Methionyl-tRNA (Met) + 9 L-Phenylalanyl-tRNA(Phe) + 26 L-Prolyl-tRNA(Pro) + 28 L-Seryl-tRNA(Ser) + 23 L-Threonyl-tRNA(Thr) + 24 L-Valyl-tRNA(Val) + 31 L-Aspartyl-tRNA(Asp) + 41 L-Glutamyl-tRNA(Glu) -> 1758 H+ + 1758 Phosphate + 879 ADP + 879 GDP + 9 tRNA(Tyr) + 25 tRNA(Ala) + 20 tRNA(Arg) + 9 tRNA(Asn) + 4 tRNA(Cys) + 16 tRNA(Gln) + 32 tRNA(Gly) + 8 tRNA(His) + 33 tRNA(Ile) + 45 tRNA(Leu) + 44 tRNA(Lys) + 12 tRNA(Met) + 9 tRNA(Phe) + 26 tRNA(Pro) + 28 tRNA(Ser) + 23 tRNA(Thr) + 24 tRNA(Val) + 31 tRNA(Asp) + 41 tRNA (Glu) + PAS_chr4_0731_peptide  (cytoplasm)

16132. r_PAS_chr4_0732_peptide_translation
   4654 H2O + 2327 ATP + 2327 GTP + 25 L-Tyrosyl-tRNA(Tyr) + 89 L-Alanyl-tRNA(Ala) + 53 L-Arginyl-tRNA(Arg) + 34 L-Asparaginyl-tRNA(Asn) + 20 L-Cysteinyl-tRNA(Cys) + 33 L-Glutaminyl-tRNA(Gln) + 76 Glycyl-tRNA(Gly) + 21 L-Histidyl-tRNA(His) + 97 L-Isoleucyl-tRNA(Ile) + 117 L-Leucyl-tRNA(Leu) + 64 L-Lysine-tRNA (Lys) + 23 L-Methionyl-tRNA (Met) + 47 L-Phenylalanyl-tRNA(Phe) + 47 L-Prolyl-tRNA(Pro) + 96 L-Seryl-tRNA(Ser) + 74 L-Threonyl-tRNA(Thr) + 17 L-Tryptophanyl-tRNA(Trp) + 100 L-Valyl-tRNA(Val) + 57 L-Aspartyl-tRNA(Asp) + 73 L-Glutamyl-tRNA(Glu) -> 4654 H+ + 4654 Phosphate + 2327 ADP + 2327 GDP + 25 tRNA(Tyr) + 89 tRNA(Ala) + 53 tRNA(Arg) + 34 tRNA(Asn) + 20 tRNA(Cys) + 33 tRNA(Gln) + 76 tRNA(Gly) + 21 tRNA(His) + 97 tRNA(Ile) + 117 tRNA(Leu) + 64 tRNA(Lys) + 23 tRNA(Met) + 47 tRNA(Phe) + 47 tRNA(Pro) + 96 tRNA(Ser) + 74 tRNA(Thr) + 17 tRNA(Trp) + 100 tRNA(Val) + 57 tRNA(Asp) + 73 tRNA (Glu) + PAS_chr4_0732_peptide  (cytoplasm)

16133. r_PAS_chr4_0733_peptide_translation
   2554 H2O + 1277 ATP + 1277 GTP + 19 L-Tyrosyl-tRNA(Tyr) + 57 L-Alanyl-tRNA(Ala) + 38 L-Arginyl-tRNA(Arg) + 20 L-Asparaginyl-tRNA(Asn) + 14 L-Cysteinyl-tRNA(Cys) + 19 L-Glutaminyl-tRNA(Gln) + 60 Glycyl-tRNA(Gly) + 29 L-Histidyl-tRNA(His) + 34 L-Isoleucyl-tRNA(Ile) + 48 L-Leucyl-tRNA(Leu) + 29 L-Lysine-tRNA (Lys) + 19 L-Methionyl-tRNA (Met) + 23 L-Phenylalanyl-tRNA(Phe) + 21 L-Prolyl-tRNA(Pro) + 39 L-Seryl-tRNA(Ser) + 43 L-Threonyl-tRNA(Thr) + 8 L-Tryptophanyl-tRNA(Trp) + 37 L-Valyl-tRNA(Val) + 41 L-Aspartyl-tRNA(Asp) + 40 L-Glutamyl-tRNA(Glu) -> 2554 H+ + 2554 Phosphate + 1277 ADP + 1277 GDP + 19 tRNA(Tyr) + 57 tRNA(Ala) + 38 tRNA(Arg) + 20 tRNA(Asn) + 14 tRNA(Cys) + 19 tRNA(Gln) + 60 tRNA(Gly) + 29 tRNA(His) + 34 tRNA(Ile) + 48 tRNA(Leu) + 29 tRNA(Lys) + 19 tRNA(Met) + 23 tRNA(Phe) + 21 tRNA(Pro) + 39 tRNA(Ser) + 43 tRNA(Thr) + 8 tRNA(Trp) + 37 tRNA(Val) + 41 tRNA(Asp) + 40 tRNA (Glu) + PAS_chr4_0733_peptide  (cytoplasm)

16134. r_PAS_chr4_0735_peptide_translation
   806 H2O + 403 ATP + 403 GTP + 5 L-Tyrosyl-tRNA(Tyr) + 7 L-Alanyl-tRNA(Ala) + 3 L-Arginyl-tRNA(Arg) + 8 L-Asparaginyl-tRNA(Asn) + 2 L-Cysteinyl-tRNA(Cys) + 3 L-Glutaminyl-tRNA(Gln) + 12 Glycyl-tRNA(Gly) + 2 L-Histidyl-tRNA(His) + 20 L-Isoleucyl-tRNA(Ile) + 15 L-Leucyl-tRNA(Leu) + 17 L-Lysine-tRNA (Lys) + 5 L-Methionyl-tRNA (Met) + 12 L-Phenylalanyl-tRNA(Phe) + 13 L-Prolyl-tRNA(Pro) + 11 L-Seryl-tRNA(Ser) + 10 L-Threonyl-tRNA(Thr) + 7 L-Tryptophanyl-tRNA(Trp) + 15 L-Valyl-tRNA(Val) + 14 L-Aspartyl-tRNA(Asp) + 20 L-Glutamyl-tRNA(Glu) -> 806 H+ + 806 Phosphate + 403 ADP + 403 GDP + 5 tRNA(Tyr) + 7 tRNA(Ala) + 3 tRNA(Arg) + 8 tRNA(Asn) + 2 tRNA(Cys) + 3 tRNA(Gln) + 12 tRNA(Gly) + 2 tRNA(His) + 20 tRNA(Ile) + 15 tRNA(Leu) + 17 tRNA(Lys) + 5 tRNA(Met) + 12 tRNA(Phe) + 13 tRNA(Pro) + 11 tRNA(Ser) + 10 tRNA(Thr) + 7 tRNA(Trp) + 15 tRNA(Val) + 14 tRNA(Asp) + 20 tRNA (Glu) + PAS_chr4_0735_peptide  (cytoplasm)

16135. r_PAS_chr4_0736_peptide_translation
   1770 H2O + 885 ATP + 885 GTP + 10 L-Tyrosyl-tRNA(Tyr) + 28 L-Alanyl-tRNA(Ala) + 32 L-Arginyl-tRNA(Arg) + 14 L-Asparaginyl-tRNA(Asn) + 7 L-Cysteinyl-tRNA(Cys) + 16 L-Glutaminyl-tRNA(Gln) + 33 Glycyl-tRNA(Gly) + L-Histidyl-tRNA(His) + 32 L-Isoleucyl-tRNA(Ile) + 31 L-Leucyl-tRNA(Leu) + 34 L-Lysine-tRNA (Lys) + 15 L-Methionyl-tRNA (Met) + 14 L-Phenylalanyl-tRNA(Phe) + 25 L-Prolyl-tRNA(Pro) + 21 L-Seryl-tRNA(Ser) + 26 L-Threonyl-tRNA(Thr) + 3 L-Tryptophanyl-tRNA(Trp) + 30 L-Valyl-tRNA(Val) + 28 L-Aspartyl-tRNA(Asp) + 42 L-Glutamyl-tRNA(Glu) -> 1770 H+ + 1770 Phosphate + 885 ADP + 885 GDP + 10 tRNA(Tyr) + 28 tRNA(Ala) + 32 tRNA(Arg) + 14 tRNA(Asn) + 7 tRNA(Cys) + 16 tRNA(Gln) + 33 tRNA(Gly) + tRNA(His) + 32 tRNA(Ile) + 31 tRNA(Leu) + 34 tRNA(Lys) + 15 tRNA(Met) + 14 tRNA(Phe) + 25 tRNA(Pro) + 21 tRNA(Ser) + 26 tRNA(Thr) + 3 tRNA(Trp) + 30 tRNA(Val) + 28 tRNA(Asp) + 42 tRNA (Glu) + PAS_chr4_0736_peptide  (cytoplasm)

16136. r_PAS_chr4_0737_peptide_translation
   1214 H2O + 607 ATP + 607 GTP + 9 L-Tyrosyl-tRNA(Tyr) + 20 L-Alanyl-tRNA(Ala) + 5 L-Arginyl-tRNA(Arg) + 16 L-Asparaginyl-tRNA(Asn) + L-Cysteinyl-tRNA(Cys) + 10 L-Glutaminyl-tRNA(Gln) + 20 Glycyl-tRNA(Gly) + 7 L-Histidyl-tRNA(His) + 16 L-Isoleucyl-tRNA(Ile) + 28 L-Leucyl-tRNA(Leu) + 33 L-Lysine-tRNA (Lys) + 4 L-Methionyl-tRNA (Met) + 19 L-Phenylalanyl-tRNA(Phe) + 21 L-Prolyl-tRNA(Pro) + 20 L-Seryl-tRNA(Ser) + 17 L-Threonyl-tRNA(Thr) + 3 L-Tryptophanyl-tRNA(Trp) + 20 L-Valyl-tRNA(Val) + 17 L-Aspartyl-tRNA(Asp) + 17 L-Glutamyl-tRNA(Glu) -> 1214 H+ + 1214 Phosphate + 607 ADP + 607 GDP + 9 tRNA(Tyr) + 20 tRNA(Ala) + 5 tRNA(Arg) + 16 tRNA(Asn) + tRNA(Cys) + 10 tRNA(Gln) + 20 tRNA(Gly) + 7 tRNA(His) + 16 tRNA(Ile) + 28 tRNA(Leu) + 33 tRNA(Lys) + 4 tRNA(Met) + 19 tRNA(Phe) + 21 tRNA(Pro) + 20 tRNA(Ser) + 17 tRNA(Thr) + 3 tRNA(Trp) + 20 tRNA(Val) + 17 tRNA(Asp) + 17 tRNA (Glu) + PAS_chr4_0737_peptide  (cytoplasm)

16137. r_PAS_chr4_0743_peptide_translation
   1666 H2O + 833 ATP + 833 GTP + 22 L-Tyrosyl-tRNA(Tyr) + 26 L-Alanyl-tRNA(Ala) + 12 L-Arginyl-tRNA(Arg) + 12 L-Asparaginyl-tRNA(Asn) + 7 L-Cysteinyl-tRNA(Cys) + 9 L-Glutaminyl-tRNA(Gln) + 24 Glycyl-tRNA(Gly) + 22 L-Histidyl-tRNA(His) + 26 L-Isoleucyl-tRNA(Ile) + 27 L-Leucyl-tRNA(Leu) + 24 L-Lysine-tRNA (Lys) + 10 L-Methionyl-tRNA (Met) + 30 L-Phenylalanyl-tRNA(Phe) + 16 L-Prolyl-tRNA(Pro) + 32 L-Seryl-tRNA(Ser) + 29 L-Threonyl-tRNA(Thr) + 15 L-Tryptophanyl-tRNA(Trp) + 37 L-Valyl-tRNA(Val) + 18 L-Aspartyl-tRNA(Asp) + 18 L-Glutamyl-tRNA(Glu) -> 1666 H+ + 1666 Phosphate + 833 ADP + 833 GDP + 22 tRNA(Tyr) + 26 tRNA(Ala) + 12 tRNA(Arg) + 12 tRNA(Asn) + 7 tRNA(Cys) + 9 tRNA(Gln) + 24 tRNA(Gly) + 22 tRNA(His) + 26 tRNA(Ile) + 27 tRNA(Leu) + 24 tRNA(Lys) + 10 tRNA(Met) + 30 tRNA(Phe) + 16 tRNA(Pro) + 32 tRNA(Ser) + 29 tRNA(Thr) + 15 tRNA(Trp) + 37 tRNA(Val) + 18 tRNA(Asp) + 18 tRNA (Glu) + PAS_chr4_0743_peptide  (cytoplasm)

16138. r_PAS_chr4_0744_peptide_translation
   786 H2O + 393 ATP + 393 GTP + 4 L-Tyrosyl-tRNA(Tyr) + 8 L-Alanyl-tRNA(Ala) + 12 L-Arginyl-tRNA(Arg) + 10 L-Asparaginyl-tRNA(Asn) + 5 L-Glutaminyl-tRNA(Gln) + 12 Glycyl-tRNA(Gly) + 4 L-Histidyl-tRNA(His) + 13 L-Isoleucyl-tRNA(Ile) + 16 L-Leucyl-tRNA(Leu) + 17 L-Lysine-tRNA (Lys) + 11 L-Methionyl-tRNA (Met) + 12 L-Phenylalanyl-tRNA(Phe) + 10 L-Prolyl-tRNA(Pro) + 13 L-Seryl-tRNA(Ser) + 13 L-Threonyl-tRNA(Thr) + 3 L-Tryptophanyl-tRNA(Trp) + 15 L-Valyl-tRNA(Val) + 11 L-Aspartyl-tRNA(Asp) + 7 L-Glutamyl-tRNA(Glu) -> 786 H+ + 786 Phosphate + 393 ADP + 393 GDP + 4 tRNA(Tyr) + 8 tRNA(Ala) + 12 tRNA(Arg) + 10 tRNA(Asn) + 5 tRNA(Gln) + 12 tRNA(Gly) + 4 tRNA(His) + 13 tRNA(Ile) + 16 tRNA(Leu) + 17 tRNA(Lys) + 11 tRNA(Met) + 12 tRNA(Phe) + 10 tRNA(Pro) + 13 tRNA(Ser) + 13 tRNA(Thr) + 3 tRNA(Trp) + 15 tRNA(Val) + 11 tRNA(Asp) + 7 tRNA (Glu) + PAS_chr4_0744_peptide  (cytoplasm)

16139. r_PAS_chr4_0777_peptide_translation
   3014 H2O + 1507 ATP + 1507 GTP + 43 L-Tyrosyl-tRNA(Tyr) + 46 L-Alanyl-tRNA(Ala) + 28 L-Arginyl-tRNA(Arg) + 33 L-Asparaginyl-tRNA(Asn) + 11 L-Cysteinyl-tRNA(Cys) + 28 L-Glutaminyl-tRNA(Gln) + 43 Glycyl-tRNA(Gly) + 23 L-Histidyl-tRNA(His) + 36 L-Isoleucyl-tRNA(Ile) + 81 L-Leucyl-tRNA(Leu) + 44 L-Lysine-tRNA (Lys) + 19 L-Methionyl-tRNA (Met) + 47 L-Phenylalanyl-tRNA(Phe) + 27 L-Prolyl-tRNA(Pro) + 65 L-Seryl-tRNA(Ser) + 42 L-Threonyl-tRNA(Thr) + 25 L-Tryptophanyl-tRNA(Trp) + 56 L-Valyl-tRNA(Val) + 31 L-Aspartyl-tRNA(Asp) + 25 L-Glutamyl-tRNA(Glu) -> 3014 H+ + 3014 Phosphate + 1507 ADP + 1507 GDP + 43 tRNA(Tyr) + 46 tRNA(Ala) + 28 tRNA(Arg) + 33 tRNA(Asn) + 11 tRNA(Cys) + 28 tRNA(Gln) + 43 tRNA(Gly) + 23 tRNA(His) + 36 tRNA(Ile) + 81 tRNA(Leu) + 44 tRNA(Lys) + 19 tRNA(Met) + 47 tRNA(Phe) + 27 tRNA(Pro) + 65 tRNA(Ser) + 42 tRNA(Thr) + 25 tRNA(Trp) + 56 tRNA(Val) + 31 tRNA(Asp) + 25 tRNA (Glu) + PAS_chr4_0777_peptide  (cytoplasm)

16140. r_PAS_chr4_0780_peptide_translation
   1114 H2O + 557 ATP + 557 GTP + 17 L-Tyrosyl-tRNA(Tyr) + 16 L-Alanyl-tRNA(Ala) + 12 L-Arginyl-tRNA(Arg) + 17 L-Asparaginyl-tRNA(Asn) + 6 L-Glutaminyl-tRNA(Gln) + 10 Glycyl-tRNA(Gly) + 7 L-Histidyl-tRNA(His) + 17 L-Isoleucyl-tRNA(Ile) + 30 L-Leucyl-tRNA(Leu) + 21 L-Lysine-tRNA (Lys) + 6 L-Methionyl-tRNA (Met) + 18 L-Phenylalanyl-tRNA(Phe) + 13 L-Prolyl-tRNA(Pro) + 23 L-Seryl-tRNA(Ser) + 14 L-Threonyl-tRNA(Thr) + 7 L-Tryptophanyl-tRNA(Trp) + 20 L-Valyl-tRNA(Val) + 13 L-Aspartyl-tRNA(Asp) + 11 L-Glutamyl-tRNA(Glu) -> 1114 H+ + 1114 Phosphate + 557 ADP + 557 GDP + 17 tRNA(Tyr) + 16 tRNA(Ala) + 12 tRNA(Arg) + 17 tRNA(Asn) + 6 tRNA(Gln) + 10 tRNA(Gly) + 7 tRNA(His) + 17 tRNA(Ile) + 30 tRNA(Leu) + 21 tRNA(Lys) + 6 tRNA(Met) + 18 tRNA(Phe) + 13 tRNA(Pro) + 23 tRNA(Ser) + 14 tRNA(Thr) + 7 tRNA(Trp) + 20 tRNA(Val) + 13 tRNA(Asp) + 11 tRNA (Glu) + PAS_chr4_0780_peptide  (cytoplasm)

16141. r_PAS_chr4_0783_peptide_translation
   2490 H2O + 1245 ATP + 1245 GTP + 21 L-Tyrosyl-tRNA(Tyr) + 57 L-Alanyl-tRNA(Ala) + 25 L-Arginyl-tRNA(Arg) + 25 L-Asparaginyl-tRNA(Asn) + 11 L-Cysteinyl-tRNA(Cys) + 19 L-Glutaminyl-tRNA(Gln) + 47 Glycyl-tRNA(Gly) + 12 L-Histidyl-tRNA(His) + 35 L-Isoleucyl-tRNA(Ile) + 55 L-Leucyl-tRNA(Leu) + 38 L-Lysine-tRNA (Lys) + 12 L-Methionyl-tRNA (Met) + 18 L-Phenylalanyl-tRNA(Phe) + 20 L-Prolyl-tRNA(Pro) + 50 L-Seryl-tRNA(Ser) + 43 L-Threonyl-tRNA(Thr) + 13 L-Tryptophanyl-tRNA(Trp) + 40 L-Valyl-tRNA(Val) + 42 L-Aspartyl-tRNA(Asp) + 39 L-Glutamyl-tRNA(Glu) -> 2490 H+ + 2490 Phosphate + 1245 ADP + 1245 GDP + 21 tRNA(Tyr) + 57 tRNA(Ala) + 25 tRNA(Arg) + 25 tRNA(Asn) + 11 tRNA(Cys) + 19 tRNA(Gln) + 47 tRNA(Gly) + 12 tRNA(His) + 35 tRNA(Ile) + 55 tRNA(Leu) + 38 tRNA(Lys) + 12 tRNA(Met) + 18 tRNA(Phe) + 20 tRNA(Pro) + 50 tRNA(Ser) + 43 tRNA(Thr) + 13 tRNA(Trp) + 40 tRNA(Val) + 42 tRNA(Asp) + 39 tRNA (Glu) + PAS_chr4_0783_peptide  (cytoplasm)

16142. r_PAS_chr4_0784_peptide_translation
   1310 H2O + 655 ATP + 655 GTP + 17 L-Tyrosyl-tRNA(Tyr) + 30 L-Alanyl-tRNA(Ala) + 8 L-Arginyl-tRNA(Arg) + 11 L-Asparaginyl-tRNA(Asn) + 3 L-Cysteinyl-tRNA(Cys) + 11 L-Glutaminyl-tRNA(Gln) + 38 Glycyl-tRNA(Gly) + 6 L-Histidyl-tRNA(His) + 20 L-Isoleucyl-tRNA(Ile) + 23 L-Leucyl-tRNA(Leu) + 11 L-Lysine-tRNA (Lys) + 6 L-Methionyl-tRNA (Met) + 31 L-Phenylalanyl-tRNA(Phe) + 17 L-Prolyl-tRNA(Pro) + 25 L-Seryl-tRNA(Ser) + 21 L-Threonyl-tRNA(Thr) + 5 L-Tryptophanyl-tRNA(Trp) + 23 L-Valyl-tRNA(Val) + 7 L-Aspartyl-tRNA(Asp) + 14 L-Glutamyl-tRNA(Glu) -> 1310 H+ + 1310 Phosphate + 655 ADP + 655 GDP + 17 tRNA(Tyr) + 30 tRNA(Ala) + 8 tRNA(Arg) + 11 tRNA(Asn) + 3 tRNA(Cys) + 11 tRNA(Gln) + 38 tRNA(Gly) + 6 tRNA(His) + 20 tRNA(Ile) + 23 tRNA(Leu) + 11 tRNA(Lys) + 6 tRNA(Met) + 31 tRNA(Phe) + 17 tRNA(Pro) + 25 tRNA(Ser) + 21 tRNA(Thr) + 5 tRNA(Trp) + 23 tRNA(Val) + 7 tRNA(Asp) + 14 tRNA (Glu) + PAS_chr4_0784_peptide  (cytoplasm)

16143. r_PAS_chr4_0785_peptide_translation
   1490 H2O + 745 ATP + 745 GTP + 19 L-Tyrosyl-tRNA(Tyr) + 30 L-Alanyl-tRNA(Ala) + 21 L-Arginyl-tRNA(Arg) + 16 L-Asparaginyl-tRNA(Asn) + 7 L-Cysteinyl-tRNA(Cys) + 12 L-Glutaminyl-tRNA(Gln) + 35 Glycyl-tRNA(Gly) + 11 L-Histidyl-tRNA(His) + 25 L-Isoleucyl-tRNA(Ile) + 20 L-Leucyl-tRNA(Leu) + 21 L-Lysine-tRNA (Lys) + 11 L-Methionyl-tRNA (Met) + 10 L-Phenylalanyl-tRNA(Phe) + 19 L-Prolyl-tRNA(Pro) + 27 L-Seryl-tRNA(Ser) + 14 L-Threonyl-tRNA(Thr) + 8 L-Tryptophanyl-tRNA(Trp) + 19 L-Valyl-tRNA(Val) + 23 L-Aspartyl-tRNA(Asp) + 24 L-Glutamyl-tRNA(Glu) -> 1490 H+ + 1490 Phosphate + 745 ADP + 745 GDP + 19 tRNA(Tyr) + 30 tRNA(Ala) + 21 tRNA(Arg) + 16 tRNA(Asn) + 7 tRNA(Cys) + 12 tRNA(Gln) + 35 tRNA(Gly) + 11 tRNA(His) + 25 tRNA(Ile) + 20 tRNA(Leu) + 21 tRNA(Lys) + 11 tRNA(Met) + 10 tRNA(Phe) + 19 tRNA(Pro) + 27 tRNA(Ser) + 14 tRNA(Thr) + 8 tRNA(Trp) + 19 tRNA(Val) + 23 tRNA(Asp) + 24 tRNA (Glu) + PAS_chr4_0785_peptide  (cytoplasm)

16144. r_PAS_chr4_0786_peptide_translation
   622 H2O + 311 ATP + 311 GTP + L-Tyrosyl-tRNA(Tyr) + 13 L-Alanyl-tRNA(Ala) + 5 L-Arginyl-tRNA(Arg) + 8 L-Asparaginyl-tRNA(Asn) + 2 L-Cysteinyl-tRNA(Cys) + 3 L-Glutaminyl-tRNA(Gln) + 25 Glycyl-tRNA(Gly) + 7 L-Histidyl-tRNA(His) + 8 L-Isoleucyl-tRNA(Ile) + 7 L-Leucyl-tRNA(Leu) + 8 L-Lysine-tRNA (Lys) + 2 L-Methionyl-tRNA (Met) + 5 L-Phenylalanyl-tRNA(Phe) + 6 L-Prolyl-tRNA(Pro) + 9 L-Seryl-tRNA(Ser) + 15 L-Threonyl-tRNA(Thr) + 14 L-Valyl-tRNA(Val) + 11 L-Aspartyl-tRNA(Asp) + 6 L-Glutamyl-tRNA(Glu) -> 622 H+ + 622 Phosphate + 311 ADP + 311 GDP + tRNA(Tyr) + 13 tRNA(Ala) + 5 tRNA(Arg) + 8 tRNA(Asn) + 2 tRNA(Cys) + 3 tRNA(Gln) + 25 tRNA(Gly) + 7 tRNA(His) + 8 tRNA(Ile) + 7 tRNA(Leu) + 8 tRNA(Lys) + 2 tRNA(Met) + 5 tRNA(Phe) + 6 tRNA(Pro) + 9 tRNA(Ser) + 15 tRNA(Thr) + 14 tRNA(Val) + 11 tRNA(Asp) + 6 tRNA (Glu) + PAS_chr4_0786_peptide  (cytoplasm)

16145. r_PAS_chr4_0788_peptide_translation
   1026 H2O + 513 ATP + 513 GTP + 10 L-Tyrosyl-tRNA(Tyr) + 13 L-Alanyl-tRNA(Ala) + 7 L-Arginyl-tRNA(Arg) + 25 L-Asparaginyl-tRNA(Asn) + 4 L-Cysteinyl-tRNA(Cys) + 16 L-Glutaminyl-tRNA(Gln) + 13 Glycyl-tRNA(Gly) + 6 L-Histidyl-tRNA(His) + 13 L-Isoleucyl-tRNA(Ile) + 25 L-Leucyl-tRNA(Leu) + 13 L-Lysine-tRNA (Lys) + 3 L-Methionyl-tRNA (Met) + 17 L-Phenylalanyl-tRNA(Phe) + 7 L-Prolyl-tRNA(Pro) + 19 L-Seryl-tRNA(Ser) + 16 L-Threonyl-tRNA(Thr) + 6 L-Tryptophanyl-tRNA(Trp) + 15 L-Valyl-tRNA(Val) + 14 L-Aspartyl-tRNA(Asp) + 14 L-Glutamyl-tRNA(Glu) -> 1026 H+ + 1026 Phosphate + 513 ADP + 513 GDP + 10 tRNA(Tyr) + 13 tRNA(Ala) + 7 tRNA(Arg) + 25 tRNA(Asn) + 4 tRNA(Cys) + 16 tRNA(Gln) + 13 tRNA(Gly) + 6 tRNA(His) + 13 tRNA(Ile) + 25 tRNA(Leu) + 13 tRNA(Lys) + 3 tRNA(Met) + 17 tRNA(Phe) + 7 tRNA(Pro) + 19 tRNA(Ser) + 16 tRNA(Thr) + 6 tRNA(Trp) + 15 tRNA(Val) + 14 tRNA(Asp) + 14 tRNA (Glu) + PAS_chr4_0788_peptide  (cytoplasm)

16146. r_PAS_chr4_0790_peptide_translation
   4342 H2O + 2171 ATP + 2171 GTP + 49 L-Tyrosyl-tRNA(Tyr) + 38 L-Alanyl-tRNA(Ala) + 48 L-Arginyl-tRNA(Arg) + 61 L-Asparaginyl-tRNA(Asn) + 12 L-Cysteinyl-tRNA(Cys) + 35 L-Glutaminyl-tRNA(Gln) + 67 Glycyl-tRNA(Gly) + 28 L-Histidyl-tRNA(His) + 70 L-Isoleucyl-tRNA(Ile) + 92 L-Leucyl-tRNA(Leu) + 85 L-Lysine-tRNA (Lys) + 17 L-Methionyl-tRNA (Met) + 59 L-Phenylalanyl-tRNA(Phe) + 51 L-Prolyl-tRNA(Pro) + 72 L-Seryl-tRNA(Ser) + 61 L-Threonyl-tRNA(Thr) + 21 L-Tryptophanyl-tRNA(Trp) + 68 L-Valyl-tRNA(Val) + 84 L-Aspartyl-tRNA(Asp) + 67 L-Glutamyl-tRNA(Glu) -> 4342 H+ + 4342 Phosphate + 2171 ADP + 2171 GDP + 49 tRNA(Tyr) + 38 tRNA(Ala) + 48 tRNA(Arg) + 61 tRNA(Asn) + 12 tRNA(Cys) + 35 tRNA(Gln) + 67 tRNA(Gly) + 28 tRNA(His) + 70 tRNA(Ile) + 92 tRNA(Leu) + 85 tRNA(Lys) + 17 tRNA(Met) + 59 tRNA(Phe) + 51 tRNA(Pro) + 72 tRNA(Ser) + 61 tRNA(Thr) + 21 tRNA(Trp) + 68 tRNA(Val) + 84 tRNA(Asp) + 67 tRNA (Glu) + PAS_chr4_0790_peptide  (cytoplasm)

16147. r_PAS_chr4_0795_peptide_translation
   2774 H2O + 1387 ATP + 1387 GTP + 19 L-Tyrosyl-tRNA(Tyr) + 58 L-Alanyl-tRNA(Ala) + 25 L-Arginyl-tRNA(Arg) + 41 L-Asparaginyl-tRNA(Asn) + 6 L-Cysteinyl-tRNA(Cys) + 16 L-Glutaminyl-tRNA(Gln) + 64 Glycyl-tRNA(Gly) + 9 L-Histidyl-tRNA(His) + 49 L-Isoleucyl-tRNA(Ile) + 55 L-Leucyl-tRNA(Leu) + 51 L-Lysine-tRNA (Lys) + 15 L-Methionyl-tRNA (Met) + 20 L-Phenylalanyl-tRNA(Phe) + 28 L-Prolyl-tRNA(Pro) + 52 L-Seryl-tRNA(Ser) + 39 L-Threonyl-tRNA(Thr) + 10 L-Tryptophanyl-tRNA(Trp) + 50 L-Valyl-tRNA(Val) + 36 L-Aspartyl-tRNA(Asp) + 50 L-Glutamyl-tRNA(Glu) -> 2774 H+ + 2774 Phosphate + 1387 ADP + 1387 GDP + 19 tRNA(Tyr) + 58 tRNA(Ala) + 25 tRNA(Arg) + 41 tRNA(Asn) + 6 tRNA(Cys) + 16 tRNA(Gln) + 64 tRNA(Gly) + 9 tRNA(His) + 49 tRNA(Ile) + 55 tRNA(Leu) + 51 tRNA(Lys) + 15 tRNA(Met) + 20 tRNA(Phe) + 28 tRNA(Pro) + 52 tRNA(Ser) + 39 tRNA(Thr) + 10 tRNA(Trp) + 50 tRNA(Val) + 36 tRNA(Asp) + 50 tRNA (Glu) + PAS_chr4_0795_peptide  (cytoplasm)

16148. r_PAS_chr4_0806_peptide_translation
   2738 H2O + 1369 ATP + 1369 GTP + 29 L-Tyrosyl-tRNA(Tyr) + 34 L-Alanyl-tRNA(Ala) + 25 L-Arginyl-tRNA(Arg) + 39 L-Asparaginyl-tRNA(Asn) + 6 L-Cysteinyl-tRNA(Cys) + 24 L-Glutaminyl-tRNA(Gln) + 39 Glycyl-tRNA(Gly) + 19 L-Histidyl-tRNA(His) + 36 L-Isoleucyl-tRNA(Ile) + 62 L-Leucyl-tRNA(Leu) + 40 L-Lysine-tRNA (Lys) + 11 L-Methionyl-tRNA (Met) + 41 L-Phenylalanyl-tRNA(Phe) + 31 L-Prolyl-tRNA(Pro) + 55 L-Seryl-tRNA(Ser) + 49 L-Threonyl-tRNA(Thr) + 7 L-Tryptophanyl-tRNA(Trp) + 42 L-Valyl-tRNA(Val) + 42 L-Aspartyl-tRNA(Asp) + 53 L-Glutamyl-tRNA(Glu) -> 2738 H+ + 2738 Phosphate + 1369 ADP + 1369 GDP + 29 tRNA(Tyr) + 34 tRNA(Ala) + 25 tRNA(Arg) + 39 tRNA(Asn) + 6 tRNA(Cys) + 24 tRNA(Gln) + 39 tRNA(Gly) + 19 tRNA(His) + 36 tRNA(Ile) + 62 tRNA(Leu) + 40 tRNA(Lys) + 11 tRNA(Met) + 41 tRNA(Phe) + 31 tRNA(Pro) + 55 tRNA(Ser) + 49 tRNA(Thr) + 7 tRNA(Trp) + 42 tRNA(Val) + 42 tRNA(Asp) + 53 tRNA (Glu) + PAS_chr4_0806_peptide  (cytoplasm)

16149. r_PAS_chr4_0815_peptide_translation
   1374 H2O + 687 ATP + 687 GTP + 8 L-Tyrosyl-tRNA(Tyr) + 36 L-Alanyl-tRNA(Ala) + 6 L-Arginyl-tRNA(Arg) + 18 L-Asparaginyl-tRNA(Asn) + 2 L-Cysteinyl-tRNA(Cys) + 7 L-Glutaminyl-tRNA(Gln) + 27 Glycyl-tRNA(Gly) + 4 L-Histidyl-tRNA(His) + 23 L-Isoleucyl-tRNA(Ile) + 33 L-Leucyl-tRNA(Leu) + 28 L-Lysine-tRNA (Lys) + 5 L-Methionyl-tRNA (Met) + 15 L-Phenylalanyl-tRNA(Phe) + 15 L-Prolyl-tRNA(Pro) + 23 L-Seryl-tRNA(Ser) + 19 L-Threonyl-tRNA(Thr) + L-Tryptophanyl-tRNA(Trp) + 32 L-Valyl-tRNA(Val) + 22 L-Aspartyl-tRNA(Asp) + 19 L-Glutamyl-tRNA(Glu) -> 1374 H+ + 1374 Phosphate + 687 ADP + 687 GDP + 8 tRNA(Tyr) + 36 tRNA(Ala) + 6 tRNA(Arg) + 18 tRNA(Asn) + 2 tRNA(Cys) + 7 tRNA(Gln) + 27 tRNA(Gly) + 4 tRNA(His) + 23 tRNA(Ile) + 33 tRNA(Leu) + 28 tRNA(Lys) + 5 tRNA(Met) + 15 tRNA(Phe) + 15 tRNA(Pro) + 23 tRNA(Ser) + 19 tRNA(Thr) + tRNA(Trp) + 32 tRNA(Val) + 22 tRNA(Asp) + 19 tRNA (Glu) + PAS_chr4_0815_peptide  (cytoplasm)

16150. r_PAS_chr4_0816_peptide_translation
   3130 H2O + 1565 ATP + 1565 GTP + 42 L-Tyrosyl-tRNA(Tyr) + 47 L-Alanyl-tRNA(Ala) + 54 L-Arginyl-tRNA(Arg) + 36 L-Asparaginyl-tRNA(Asn) + 10 L-Cysteinyl-tRNA(Cys) + 26 L-Glutaminyl-tRNA(Gln) + 60 Glycyl-tRNA(Gly) + 22 L-Histidyl-tRNA(His) + 38 L-Isoleucyl-tRNA(Ile) + 67 L-Leucyl-tRNA(Leu) + 37 L-Lysine-tRNA (Lys) + 16 L-Methionyl-tRNA (Met) + 31 L-Phenylalanyl-tRNA(Phe) + 34 L-Prolyl-tRNA(Pro) + 44 L-Seryl-tRNA(Ser) + 48 L-Threonyl-tRNA(Thr) + 13 L-Tryptophanyl-tRNA(Trp) + 49 L-Valyl-tRNA(Val) + 48 L-Aspartyl-tRNA(Asp) + 60 L-Glutamyl-tRNA(Glu) -> 3130 H+ + 3130 Phosphate + 1565 ADP + 1565 GDP + 42 tRNA(Tyr) + 47 tRNA(Ala) + 54 tRNA(Arg) + 36 tRNA(Asn) + 10 tRNA(Cys) + 26 tRNA(Gln) + 60 tRNA(Gly) + 22 tRNA(His) + 38 tRNA(Ile) + 67 tRNA(Leu) + 37 tRNA(Lys) + 16 tRNA(Met) + 31 tRNA(Phe) + 34 tRNA(Pro) + 44 tRNA(Ser) + 48 tRNA(Thr) + 13 tRNA(Trp) + 49 tRNA(Val) + 48 tRNA(Asp) + 60 tRNA (Glu) + PAS_chr4_0816_peptide  (cytoplasm)